Peptidoglycan biosynthesis in Gardnerella vaginalis
Subsystem of 2702.332 (emmamglass/bacterialvaginosis_interactions), a genome-scale metabolic model of Gardnerella vaginalis. It holds 8 reactions and 6 genes.
The model file names no subsystems; reactions are grouped by the subsystem or pathway that their identifiers have in BiGG, VMH, KEGG or MetaCyc, so a group may be only a fragment of its pathway.
Identifiers like slac:SKTS_14590 are KEGG genes, often of other species, which seem to stand in for this genome's matching genes.

reaction | equation | compartment | EC | gene rule | PMID
Udp-N-Acetylmuramoyl-L-Alanyl-D-Glutamyl-L-Lysine:Alanyl-D-Alanine Ligase (Adp-Forming) | UDP-N-acetylmuramoyl-L-alanyl-D-glutamyl-L-lysine + ATP + Ala-Ala ⇌ UDP-N-acetylmuramoyl-L-alanyl-D-glutamyl-L-lysyl-D-alanyl-D-alanine + ADP + Phosphate + H+ | cytosol | 6.3.2.10 | slac:SKTS_14590 or gva:HMPREF0424_1105 | -
Undecaprenyl-diphosphate phosphohydrolase | Bactoprenyl diphosphate + H2O → Phosphate + 2 H+ + Undecaprenylphosphate | cytosol | 3.6.1.27 | slu:KE3_1649 | -
Udpmurac(Oyl-L-Ala-D-Gamma-Glu-L-Lys-D-Ala-D-Ala):Undecaprenyl-Phosphate Phospho-N-Acetylmuramoyl-Pentapeptide-Transferase | Undecaprenylphosphate + UDPMurAc(oyl-L-Ala-D-gamma-Glu-L-Lys-D-Ala-D-Ala) ⇌ MurAc(oyl-L-Ala-D-gamma-Glu-L-Lys-D-Ala-D-Ala)-diphospho- undecaprenol + UMP | cytosol | 2.7.8.13 | gva:HMPREF0424_1104 | -
Udp-N-Acetylmuramoyl-L-Alanyl-Gamma-D-Glutamyl-Meso-2,6-Diaminopimeloyl-D-Alanyl-D-Alanine:Undecaprenyl-Phosphate Phospho-N-Acetylmuramoyl-Pentapeptide-Transferase | Undecaprenylphosphate + UDP-N-acetylmuramoyl-L-alanyl-D-glutamyl-6-carboxy-L-lysyl-D-alanyl- D-alanine ⇌ UMP + Undecaprenyl-diphospho-N-acetylmuramoyl-L-alanyl-D-glutamyl-meso-2-6-diaminopimeloyl-D-alanyl-D-alanine | cytosol | 2.7.8.13 | gva:HMPREF0424_1104 | -
Udp-N-Acetyl-D-Glucosamine:Undecaprenyl-Diphospho-N-Acetylmuramoyl-L-Alanyl-Gamma-D-Glutamyl-Meso-2,6-Diaminopimeloyl-D-Alanyl-D-Alanine 4-Beta-N-Acetylglucosaminlytransferase | Undecaprenyl-diphospho-N-acetylmuramoyl-L-alanyl-D-glutamyl-meso-2-6-diaminopimeloyl-D-alanyl-D-alanine + UDP-N-acetylglucosamine ⇌ Undecaprenyl-diphospho-N-acetylmuramoyl--N-acetylglucosamine-L-ala-D-glu-meso-2-6-diaminopimeloyl-D-ala-D-ala + UDP | cytosol | 2.4.1.227 | lxy:O159_16300 or gva:HMPREF0424_1101 | -
Udp-N-Acetyl-D-Glucosamine:N-Acetyl-Alpha-D-Muramyl(Oyl-L-Ala-Gamma-D-Glu-L-Lys-D-Ala-D-Ala)-Diphosphoundecaprenol 4-Beta-N-Acetylglucosaminlytransferase | MurAc(oyl-L-Ala-D-gamma-Glu-L-Lys-D-Ala-D-Ala)-diphospho- undecaprenol + UDP-N-acetylglucosamine ⇌ Undecaprenyl-diphospho-N-acetylmuramoyl-(N-acetylglucosamine)-L-alanyl-gamma-D-glutamyl-L-lysyl-D-alanyl-D-alanine + UDP | cytosol | 2.4.1.227 | lxy:O159_16300 or gva:HMPREF0424_1101 | -
UDP-N-acetylmuramoyl-L-alanyl-D-glutamate:L-lysine ligase | L-Lysine + ATP + UDP-N-acetylmuramoyl-L-alanyl-D-glutamate → UDP-N-acetylmuramoyl-L-alanyl-gamma-D-glutamyl-L-lysine + ADP + Phosphate + H+ | cytosol | 6.3.2.7 | - | -
UDP-N-acetylmuramoyl-L-alanyl-D-glutamyl-L-lysine:alanyl-D-alanine | ATP + Ala-Ala + UDP-N-acetylmuramoyl-L-alanyl-gamma-D-glutamyl-L-lysine → UDPMurAc(oyl-L-Ala-D-gamma-Glu-L-Lys-D-Ala-D-Ala) + ADP + Phosphate + H+ | cytosol | 6.3.2.10 | - | -

Genes: lxy:O159_16300, gva:HMPREF0424_1101, slac:SKTS_14590, gva:HMPREF0424_1105, gva:HMPREF0424_1104, slu:KE3_1649